TBepi2754_SEED_model (joshamilton/Hamilton_acI_2017): Exchange and demand reactions
Organism: an organism or community that the file does not name
57 reactions.

Boundary reactions, extracellular_0, both ways: met-L-ala-L; L-Valine; Ala-Leu; Gly-Cys; Vitamin B12; Phosphate; Gly-Tyr; Sulfate; Spermidine; K+; Cys-Gly; ala-L-glu-L; Butyro-betaine; gly-asp-L; H2S2O3; Ala-His; Gly-Leu; ala-L-asp-L; Maltohexaose; L-Proline; Ala-Gln; L-Isoleucine; NH3; BET; L-Leucine; HYXN; Fe2+; Cl-; BIOT; gly-glu-L; Mn2+; crotonobetaine; Gly-Gln; gly-asn-L; Amylotriose; ARSENOBETAINE; Ni2+; L-alanylglycine; Cbl; Na+; Gly-Met; Uracil; Xylose; Maltose; Gly-Phe; Thiamin; Urea; Putrescine; Vitamin B12r; ala-L-Thr-L; gly-pro-L; Mg; fe3; H2O; CO2; O2.

Boundary reactions, cytosol_0, both ways: Biomass.